Membrane Lipid Metabolism in Bacteroides fragilis 638R
Subsystem of Bacteroides fragilis 638R (maitevs/proyecto_redes), a genome-scale metabolic model of Bacteroides fragilis 638R. It holds 4 reactions and 7 genes.
The model file names no subsystems; reactions are grouped by the subsystem or pathway that their identifiers have in BiGG, VMH, KEGG or MetaCyc, so a group may be only a fragment of its pathway.

reaction | equation | compartment | EC | gene rule | PMID
Acetyl Coenzyme A Carboxylase | Acetyl-CoA + ATP-energy + Bicarbonate -> ADP + H+ + Malonyl-CoA + phosphate | cytosol | 6.4.1.2 | 862962.26.peg.3488 or 862962.26.peg.1634 | -
Malonyl Coenzyme A-Acp Transacylase | Acyl carrier protein + Malonyl-CoA <-> CoA + Malonyl-[acyl-carrier protein] | cytosol | 2.3.1.-, 2.3.1.0, 2.3.1.39 | 862962.26.peg.2415 | -
Beta-ketoacyl-ACP synthase | Acetyl-ACP + H+ + Malonyl-[acyl-carrier protein] -> Acyl carrier protein + Acetoacetyl-ACP + CO2 | cytosol | 2.3.1.-, 2.3.1.179, 2.3.1.180 | (862962.26.peg.4108 or 862962.26.peg.1468 or 862962.26.peg.3169) and 862962.26.peg.168 | -
Acetyl Coenzyme A Acp Transacylase | Acetyl-CoA + Acyl carrier protein <-> Acetyl-ACP + CoA | cytosol | 2.3.1.-, 2.3.1.179, 2.3.1.180 | (862962.26.peg.4108 or 862962.26.peg.1468 or 862962.26.peg.3169) and 862962.26.peg.168 | -